One subsystem of SRR22360819_bin.4 (ParkinsonLab/Chicken_microbiome), a genome-scale metabolic model of an organism or community that the file does not name: 4 reactions and 6 genes.

reaction | equation | compartment | EC | gene rule | PMID
ATP:L-aspartate 4-phosphotransferase | ATP + L-Aspartate <=> ADP + 4-Phospho-L-aspartate | cytosol | 2.7.2.4 | k141_172719_12304_10997 or k141_82501_4136_2832 | -
L-Aspartate-4-semialdehyde:NADP+ oxidoreductase (phosphorylating) | Phosphate + NADP + L-Aspartate4-semialdehyde <=> H+ + NADPH + 4-Phospho-L-aspartate | cytosol | 1.2.1.11 | k141_86428_9594_10616 | -
LL-2,6-Diaminoheptanedioate 2-epimerase | LL-2,6-Diaminopimelate <=> meso-2,6-Diaminopimelate | cytosol | 5.1.1.7 | k141_40449_5432_6265 or k141_91522_1498_2337 | -
LL-2,6-diaminoheptanedioate:2-oxoglutarate aminotransferase | 2-Oxoglutarate + LL-2,6-Diaminopimelate => H2O + H+ + L-Glutamate + tetrahydrodipicolinate | cytosol | 2.6.1.83 | k141_17333_2094_3257 | -

Genes: k141_172719_12304_10997, k141_82501_4136_2832, k141_86428_9594_10616, k141_40449_5432_6265, k141_91522_1498_2337, k141_17333_2094_3257

Subsystem: L-lysine biosynthesis VI